ModelinRefCondition_glu5sa_c (bgoli/cbmpy-dev): Carotenoid biosynthesis
Organism: an organism or community that the file does not name
13 reactions.
The model file names no subsystems; reactions are grouped by the subsystem or pathway that their identifiers have in BiGG, VMH, KEGG or MetaCyc, so a group may be only a fragment of its pathway.

reaction | equation | compartment | EC | gene rule | PMID
Geranylgeranyl-diphosphate_geranylgeranyl-diphosphate geranylgeranyltransferase | 2 Geranylgeranyl diphosphate → Diphosphate + Prephytoene diphosphate | cytosol | 2.5.1.32, 2.5.1.99 | - | -
prephytoene diphosphate_geranylgeranyl-diphosphategeranylgeranyltransferase | Prephytoene diphosphate → Diphosphate + Phytoene | cytosol | - | - | -
Phytoene dehydrogenase | NAD+ + Phytoene → H+ + NADH + Phytofluene | cytosol | - | - | -
Phytofluene dehydrogenase(2) | NADP+ + Phytofluene → H+ + NADPH + zeta-Carotene | cytosol | - | - | -
zeta-carotene desaturase | H+ + O2 + NADPH + zeta-Carotene → 2 H2O + NADP+ + Neurosporene | cytosol | - | - | -
zeta-carotene desaturase(2) | H+ + O2 + NADPH + Neurosporene → 2 H2O + NADP+ + Lycopene | cytosol | - | - | -
Lycopene cyclase | Lycopene → gamma-Carotene | cytosol | 5.5.1.19 | - | -
gamma carotene bcyclase | gamma-Carotene → beta-Carotene | cytosol | 5.5.1.19 | - | -
beta-carotene ketolase | O2 + beta-Carotene → H2O + Echinenone | cytosol | 1.13.99, 1.14.99 | - | -
beta-carotene hydroxylase | H+ + O2 + NADPH + beta-Carotene → H2O + NADP+ + beta-Cryptoxanthin | cytosol | - | - | -
beta-carotene hydroxylase | H+ + O2 + NADPH + beta-Cryptoxanthin → H2O + NADP+ + Zeaxanthin | cytosol | - | - | -
Phytofluene dehydrogenase | NAD+ + Phytofluene → H+ + NADH + zeta-Carotene | cytosol | - | - | -
Phytoene dehydrogenase(2) | NADP+ + Phytoene → H+ + NADPH + Phytofluene | cytosol | - | - | -